Pathway: Metabolic pathways - Cicer arietinum (chickpea) (part 5 of 12)
KEGG pathway cam01100
Organism: Cicer arietinum (chickpea) (Eukaryotes > Plants > Eudicots > Pea family)
Genes are placed on KEGG's reference pathway by orthology. The organism may not use every step.

## Lipoic acid biosynthesis, plants and bacteria, octanoyl-ACP => dihydrolipoyl-E2/H (module M00881, complete in this genome)
(1) Octanoyl-[acp] <=> [Lipoyl-carrier protein E2]-N6-octanoyl-L-lysine. Octanoyl-[acp] + Lipoyl-carrier protein E2 <=> [Lipoyl-carrier protein E2]-N6-octanoyl-L-lysine + Acyl-carrier protein (R12427, EC 2.3.1.181). Catalysed by lipoyl(octanoyl) transferase: 101512847.
(2) [Lipoyl-carrier protein E2]-N6-octanoyl-L-lysine <=> Enzyme N6-(dihydrolipoyl)lysine. [Lipoyl-carrier protein E2]-N6-octanoyl-L-lysine + [Fe-S] cluster scaffold protein carrying a [4Fe-4S]2+ cluster + 2 S-Adenosyl-L-methionine + 2 Reduced [2Fe-2S] ferredoxin + 8 H+ <=> Enzyme N6-(dihydrolipoyl)lysine + [Fe-S] cluster scaffold protein + 2 Hydrogen sulfide + 4 Fe2+ + 2 L-Methionine + 2 5'-Deoxyadenosine + 2 Oxidized [2Fe-2S] ferredoxin (R12423, EC 2.8.1.8). Catalysed by lipoyl synthase: 101494143, 101502689.
(3) From the substrate of step 1: Octanoyl-[acp] <=> [Glycine cleavage system H]-N6-octanoyl-L-lysine. Octanoyl-[acp] + Glycine cleavage system H <=> [Glycine cleavage system H]-N6-octanoyl-L-lysine + Acyl-carrier protein (R12428, EC 2.3.1.181). Catalysed by lipoyl(octanoyl) transferase: 101512847; lipoyl(octanoyl) transferase 2: 101489078.
(4) [Glycine cleavage system H]-N6-octanoyl-L-lysine <=> Dihydrolipoylprotein. [Glycine cleavage system H]-N6-octanoyl-L-lysine + [Fe-S] cluster scaffold protein carrying a [4Fe-4S]2+ cluster + 2 S-Adenosyl-L-methionine + 2 Reduced [2Fe-2S] ferredoxin + 8 H+ <=> Dihydrolipoylprotein + [Fe-S] cluster scaffold protein + 2 Hydrogen sulfide + 4 Fe2+ + 2 L-Methionine + 2 5'-Deoxyadenosine + 2 Oxidized [2Fe-2S] ferredoxin (R12424, EC 2.8.1.8). Catalysed by lipoyl synthase: 101494143, 101502689.

## UDP-GlcNAc biosynthesis, eukaryotes, Fru-6P => UDP-GlcNAc (module M00892, complete in this genome)
(1) D-Fructose 6-phosphate <=> D-Glucosamine 6-phosphate. L-Glutamine + D-Fructose 6-phosphate <=> L-Glutamate + D-Glucosamine 6-phosphate (R00768, EC 2.6.1.16). Catalysed by glutamine---fructose-6-phosphate transaminase (isomerizing): 101512277.
(2) D-Glucosamine 6-phosphate <=> N-Acetyl-D-glucosamine 6-phosphate. Acetyl-CoA + D-Glucosamine 6-phosphate <=> CoA + N-Acetyl-D-glucosamine 6-phosphate (R02058, EC 2.3.1.4). Catalysed by glucosamine-phosphate N-acetyltransferase: 101510234.
(3) N-Acetyl-D-glucosamine 6-phosphate <=> N-Acetyl-alpha-D-glucosamine 1-phosphate (R08193, EC 5.4.2.3). Catalysed by phosphoacetylglucosamine mutase: 101497578.
(4) N-Acetyl-alpha-D-glucosamine 1-phosphate <=> UDP-N-acetyl-alpha-D-glucosamine. UTP + N-Acetyl-alpha-D-glucosamine 1-phosphate <=> Diphosphate + UDP-N-acetyl-alpha-D-glucosamine (R00416, EC 2.7.7.23). Catalysed by UDP-N-acetylglucosamine/UDP-N-acetylgalactosamine diphosphorylase: 101512555.

## Phenylalanine biosynthesis, chorismate => arogenate => phenylalanine (module M00910, complete in this genome)
(1) Chorismate <=> Prephenate (R01715, EC 5.4.99.5). Catalysed by chorismate mutase: 101492480, 101500698, 101508043, 101513066.
(2) Prephenate <=> L-Arogenate. Oxaloacetate + L-Arogenate <=> L-Aspartate + Prephenate (R01731, EC 2.6.1.78). Catalysed by bifunctional aspartate aminotransferase and glutamate/aspartate-prephenate aminotransferase: 101498423. Alternatively: L-Arogenate + 2-Oxoglutarate <=> Prephenate + L-Glutamate (R07276, EC 2.6.1.79). Catalysed by bifunctional aspartate aminotransferase and glutamate/aspartate-prephenate aminotransferase: 101498423.
(3) L-Arogenate <=> L-Phenylalanine. L-Arogenate <=> L-Phenylalanine + H2O + CO2 (R00691, EC 4.2.1.51, 4.2.1.91). Catalysed by arogenate/prephenate dehydratase: 101498779, 101499187, 101504092, 101510091, 101515369.

## Proline metabolism (module M00972, complete in this genome)
(1) L-Ornithine <=> L-Glutamate 5-semialdehyde. L-Ornithine + 2-Oxoglutarate <=> L-Glutamate 5-semialdehyde + L-Glutamate (R00667, EC 2.6.1.13). Catalysed by ornithine--oxo-acid transaminase: 101505244.
(2) L-Glutamate 5-semialdehyde <=> (S)-1-Pyrroline-5-carboxylate. L-Glutamate 5-semialdehyde <=> (S)-1-Pyrroline-5-carboxylate + H2O (R03314). Non-enzymatic.
(3) (S)-1-Pyrroline-5-carboxylate <=> L-Proline. L-Proline + NAD+ <=> (S)-1-Pyrroline-5-carboxylate + NADH + H+ (R01248, EC 1.5.1.2). Catalysed by pyrroline-5-carboxylate reductase: 101508633. Alternatively: L-Proline + NADP+ <=> (S)-1-Pyrroline-5-carboxylate + NADPH + H+ (R01251, EC 1.5.1.2). Catalysed by pyrroline-5-carboxylate reductase: 101508633.
(4) L-Proline <=> (S)-1-Pyrroline-5-carboxylate. L-Proline + Quinone <=> (S)-1-Pyrroline-5-carboxylate + Hydroquinone (R01253, EC 1.5.5.2). Catalysed by proline dehydrogenase: 101492274, 101497224, 101498535.

## Thiamine salvage pathway, HMP/HET => TMP (module M00899, complete in this genome)
(1) 5-(2-Hydroxyethyl)-4-methylthiazole <=> 4-Methyl-5-(2-phosphooxyethyl)thiazole. ATP + 5-(2-Hydroxyethyl)-4-methylthiazole <=> ADP + 4-Methyl-5-(2-phosphooxyethyl)thiazole (R04448, EC 2.7.1.50). Catalysed by hydroxyethylthiazole kinase: 101510045.
(2) New starting compound: 4-Amino-5-hydroxymethyl-2-methylpyrimidine <=> 4-Amino-2-methyl-5-(phosphooxymethyl)pyrimidine. ATP + 4-Amino-5-hydroxymethyl-2-methylpyrimidine <=> ADP + 4-Amino-2-methyl-5-(phosphooxymethyl)pyrimidine (R03471, EC 2.7.1.49). Catalysed by hydroxymethylpyrimidine kinase / phosphomethylpyrimidine kinase / thiamine-phosphate diphosphorylase: 101509757.
(3) 4-Amino-2-methyl-5-(phosphooxymethyl)pyrimidine <=> 4-Amino-5-hydroxymethyl-2-methylpyrimidine diphosphate. Reaction R04509 (101509757), as in step 4 of module M00897.
(4) 4-Amino-5-hydroxymethyl-2-methylpyrimidine diphosphate + 4-Methyl-5-(2-phosphooxyethyl)thiazole <=> Thiamin monophosphate. 4-Amino-5-hydroxymethyl-2-methylpyrimidine diphosphate + 4-Methyl-5-(2-phosphooxyethyl)thiazole <=> Diphosphate + Thiamin monophosphate (R03223, EC 2.5.1.3). Catalysed by hydroxymethylpyrimidine kinase / phosphomethylpyrimidine kinase / thiamine-phosphate diphosphorylase: 101509757.

## Isoflavone biosynthesis, liquiritigenin/naringenin => daidzein/genistein (module M00941, complete in this genome)
(1) Liquiritigenin <=> 2,7,4'-Trihydroxyisoflavanone. Liquiritigenin + Oxygen + [Reduced NADPH---hemoprotein reductase] <=> 2,7,4'-Trihydroxyisoflavanone + H2O + [Oxidized NADPH---hemoprotein reductase] (R07777, EC 1.14.14.87). Catalysed by 2-hydroxyisoflavanone synthase: CYP93C3 (101495474), 101495803.
(2) 2,7,4'-Trihydroxyisoflavanone <=> Daidzein. 2,7,4'-Trihydroxyisoflavanone <=> Daidzein + H2O (R07317, EC 4.2.1.105). Catalysed by 2-hydroxyisoflavanone dehydratase: 101502005, 101506056.
(3) New starting compound: Naringenin <=> 2-Hydroxy-2,3-dihydrogenistein. Naringenin + Oxygen + [Reduced NADPH---hemoprotein reductase] <=> 2-Hydroxy-2,3-dihydrogenistein + H2O + [Oxidized NADPH---hemoprotein reductase] (R07778, EC 1.14.14.87). Catalysed by 2-hydroxyisoflavanone synthase: CYP93C3, 101495803.
(4) 2-Hydroxy-2,3-dihydrogenistein <=> Genistein. 2-Hydroxy-2,3-dihydrogenistein <=> Genistein + H2O (R06793, EC 4.2.1.105). Catalysed by 2-hydroxyisoflavanone dehydratase: 101502005, 101506056.

## Lutein biosynthesis, plants, lycopene => lutein (module M01040, complete in this genome)
(1) Lycopene <=> delta-Carotene (R06963, EC 5.5.1.18). Catalysed by lycopene epsilon-cyclase: 101509804.
(2) delta-Carotene <=> alpha-Carotene (R06962, EC 5.5.1.19). Catalysed by lycopene beta-cyclase: 101508316.
(3) alpha-Carotene <=> Zeinoxanthin. alpha-Carotene + 2 Reduced ferredoxin + H+ + Oxygen <=> Zeinoxanthin + 2 Oxidized ferredoxin + H2O (R07530, EC 1.14.15.24, 1.14.-.-). Catalysed by beta-carotene 3-hydroxylase: 101509699, 101511972; beta-ring hydroxylase: 101501150.
(4) Zeinoxanthin <=> Lutein. Zeinoxanthin + [Reduced NADPH---hemoprotein reductase] + Oxygen <=> Lutein + [Oxidized NADPH---hemoprotein reductase] + H2O (R07531, EC 1.14.14.158). Catalysed by carotenoid epsilon hydroxylase: 101497194, 101497524.

## Xanthophyll cycle (module M01046, complete in this genome)
(1) Violaxanthin <=> Antheraxanthin. Violaxanthin + Ascorbate <=> Antheraxanthin + Dehydroascorbate + H2O (R07178, EC 1.23.5.1). Catalysed by violaxanthin de-epoxidase: 101494261.
(2) Antheraxanthin <=> Zeaxanthin. Antheraxanthin + Ascorbate <=> Zeaxanthin + Dehydroascorbate + H2O (R07179, EC 1.23.5.1). Catalysed by violaxanthin de-epoxidase: 101494261.
(3) Zeaxanthin <=> Antheraxanthin. Zeaxanthin + 2 Reduced ferredoxin + 2 H+ + Oxygen <=> Antheraxanthin + 2 Oxidized ferredoxin + H2O (R06946, EC 1.14.15.21). Catalysed by zeaxanthin epoxidase: 101492490, 101503567.
(4) Antheraxanthin <=> Violaxanthin. Antheraxanthin + 2 Reduced ferredoxin + 2 H+ + Oxygen <=> Violaxanthin + 2 Oxidized ferredoxin + H2O (R06947, EC 1.14.15.21). Catalysed by zeaxanthin epoxidase: 101492490, 101503567.

## Zeaxanthin biosynthesis, lycopene => beta-carotene => zeaxanthin (module M01045, complete in this genome)
(1) Lycopene <=> gamma-Carotene (R05341, EC 5.5.1.19). Catalysed by lycopene beta-cyclase: 101508316.
(2) gamma-Carotene <=> beta-Carotene (R03824, EC 5.5.1.19). Catalysed by lycopene beta-cyclase: 101508316.
(3) beta-Carotene => beta-Cryptoxanthin. beta-Carotene + 2 Reduced ferredoxin + H+ + Oxygen <=> beta-Cryptoxanthin + 2 Oxidized ferredoxin + H2O (R07558, EC 1.14.15.24, 1.14.-.-). Catalysed by beta-carotene 3-hydroxylase: 101509699, 101511972; beta-ring hydroxylase: 101501150.
(4) beta-Cryptoxanthin => Zeaxanthin. beta-Cryptoxanthin + 2 Reduced ferredoxin + H+ + Oxygen <=> Zeaxanthin + 2 Oxidized ferredoxin + H2O (R07559, EC 1.14.15.24, 1.14.-.-). Catalysed by beta-carotene 3-hydroxylase: 101509699, 101511972; beta-ring hydroxylase: 101501150.

## Serine biosynthesis, glycerate-3P => serine (module M00020, complete in this genome)
(1) 3-Phospho-D-glycerate <=> 3-Phosphonooxypyruvate. 3-Phospho-D-glycerate + NAD+ <=> 3-Phosphonooxypyruvate + NADH + H+ (R01513, EC 1.1.1.95). Catalysed by D-3-phosphoglycerate dehydrogenase / 2-oxoglutarate reductase: 101506228, 101513477.
(2) 3-Phosphonooxypyruvate <=> O-Phospho-L-serine. O-Phospho-L-serine + 2-Oxoglutarate <=> 3-Phosphonooxypyruvate + L-Glutamate (R04173, EC 2.6.1.52). Catalysed by phosphoserine aminotransferase: 101492152, 101514196.
(3) O-Phospho-L-serine <=> L-Serine. O-Phospho-L-serine + H2O <=> L-Serine + Orthophosphate (R00582, EC 3.1.3.3). Catalysed by phosphoserine phosphatase: 101498281.

## GABA (gamma-Aminobutyrate) shunt (module M00027, complete in this genome)
(1) L-Glutamate <=> 4-Aminobutanoate. L-Glutamate <=> 4-Aminobutanoate + CO2 (R00261, EC 4.1.1.15). Catalysed by glutamate decarboxylase: 101493333, 101507151, 101507582.
(2) 4-Aminobutanoate <=> Succinate semialdehyde. 4-Aminobutanoate + Pyruvate <=> Succinate semialdehyde + L-Alanine (R10178, EC 2.6.1.96). Catalysed by 4-aminobutyrate---pyruvate transaminase: 101512659.
(3) Succinate semialdehyde <=> Succinate. Succinate semialdehyde + NAD+ + H2O <=> Succinate + NADH + H+ (R00713, EC 1.2.1.24). Catalysed by succinate-semialdehyde dehydrogenase, mitochondrial: 101506901.

## Ethylene biosynthesis, methionine => ethylene (module M00368, complete in this genome)
(1) L-Methionine <=> S-Adenosyl-L-methionine. Reaction R00177 (101491130, 101502216, 101504210, 101511749, 101513209), as in step 1 of module M00034.
(2) S-Adenosyl-L-methionine <=> 1-Aminocyclopropane-1-carboxylate. S-Adenosyl-L-methionine <=> 1-Aminocyclopropane-1-carboxylate + 5'-Methylthioadenosine (R00179, EC 4.4.1.14). Catalysed by 1-aminocyclopropane-1-carboxylate synthase: 101489267, 101498086, 101501111, 101508051, 101510660; 1-aminocyclopropane-1-carboxylate synthase 1/2/6: 101495414, 101501866, ACS (101514377).
(3) 1-Aminocyclopropane-1-carboxylate <=> Ethylene. 1-Aminocyclopropane-1-carboxylate + Ascorbate + Oxygen <=> Ethylene + Cyanide ion + Dehydroascorbate + CO2 + 2 H2O (R07214, EC 1.14.17.4). Catalysed by aminocyclopropanecarboxylate oxidase: 101490526, 101495891, 101500864, 101505638, ACO1 (101514819).

## C10-C20 isoprenoid biosynthesis, bacteria (module M00364, complete in this genome)
(1) Dimethylallyl diphosphate + Isopentenyl diphosphate <=> Geranyl diphosphate. Dimethylallyl diphosphate + Isopentenyl diphosphate <=> Diphosphate + Geranyl diphosphate (R01658, EC 2.5.1.1). Catalysed by farnesyl diphosphate synthase: 101497550; geranylgeranyl diphosphate synthase, type II: 101490130, 101506261, 101509231, 101515031; geranyl diphosphate synthase: 101489348, 101505624.
(2) Geranyl diphosphate + Isopentenyl diphosphate <=> trans,trans-Farnesyl diphosphate. Geranyl diphosphate + Isopentenyl diphosphate <=> Diphosphate + trans,trans-Farnesyl diphosphate (R02003, EC 2.5.1.10). Catalysed by farnesyl diphosphate synthase: 101497550; geranylgeranyl diphosphate synthase, type II: 101490130, 101506261, 101509231, 101515031.
(3) trans,trans-Farnesyl diphosphate + Isopentenyl diphosphate <=> Geranylgeranyl diphosphate. trans,trans-Farnesyl diphosphate + Isopentenyl diphosphate <=> Diphosphate + Geranylgeranyl diphosphate (R02061, EC 2.5.1.29). Catalysed by geranylgeranyl diphosphate synthase, type II: 101490130, 101506261, 101509231, 101515031.

## Inositol phosphate metabolism, Ins(1,3,4)P3 => phytate (module M00132, complete in this genome)
(1) 1D-myo-Inositol 1,3,4-trisphosphate <=> 1D-myo-Inositol 1,3,4,6-tetrakisphosphate. ATP + 1D-myo-Inositol 1,3,4-trisphosphate <=> ADP + 1D-myo-Inositol 1,3,4,6-tetrakisphosphate (R03429, EC 2.7.1.159). Catalysed by inositol-1,3,4-trisphosphate 5/6-kinase / inositol-tetrakisphosphate 1-kinase: 101496144, 101510649, 101515004; inositol-1,3,4-trisphosphate 5/6-kinase: 101506762.
(2) 1D-myo-Inositol 1,3,4,6-tetrakisphosphate <=> 1D-myo-Inositol 1,3,4,5,6-pentakisphosphate. ATP + 1D-myo-Inositol 1,3,4,6-tetrakisphosphate <=> ADP + 1D-myo-Inositol 1,3,4,5,6-pentakisphosphate (R03478, EC 2.7.1.140). Catalysed by inositol-polyphosphate multikinase: 101499122.
(3) 1D-myo-Inositol 1,3,4,5,6-pentakisphosphate <=> Phytic acid. Phytic acid + ADP <=> 1D-myo-Inositol 1,3,4,5,6-pentakisphosphate + ATP (R05202, EC 2.7.1.158). Catalysed by inositol-pentakisphosphate 2-kinase: 101494480, 101495995.

## Flavonoid biosynthesis, naringenin => pelargonidin (module M00138, complete in this genome)
(1) Naringenin <=> Dihydrokaempferol. Naringenin + 2-Oxoglutarate + Oxygen <=> Dihydrokaempferol + Succinate + CO2 (R02444, EC 1.14.11.9). Catalysed by naringenin 3-dioxygenase: 101492596, 101492925, 101501974.
(2) Dihydrokaempferol <=> cis-3,4-Leucopelargonidin. cis-3,4-Leucopelargonidin + NADP+ <=> Dihydrokaempferol + NADPH + H+ (R03123, EC 1.1.1.219). Catalysed by bifunctional dihydroflavonol 4-reductase/flavanone 4-reductase: 101491984, 101492767.
(3) cis-3,4-Leucopelargonidin <=> Pelargonidin. cis-3,4-Leucopelargonidin + 2-Oxoglutarate + Oxygen <=> Pelargonidin + Succinate + CO2 + 2 H2O (R04276, EC 1.14.20.4). Catalysed by anthocyanidin synthase: 101511289.

## Proline biosynthesis, glutamate => proline (module M00015, complete in this genome)
(1) L-Glutamate <=> L-Glutamyl 5-phosphate. ATP + L-Glutamate <=> ADP + L-Glutamyl 5-phosphate (R00239, EC 2.7.2.11). Catalysed by delta-1-pyrroline-5-carboxylate synthetase: 101490622, 101499756, P5CS (101512568).
(2) L-Glutamyl 5-phosphate <=> L-Glutamate 5-semialdehyde. L-Glutamate 5-semialdehyde + Orthophosphate + NADP+ <=> L-Glutamyl 5-phosphate + NADPH + H+ (R03313, EC 1.2.1.41). Catalysed by delta-1-pyrroline-5-carboxylate synthetase: 101490622, 101499756, P5CS.
(3) L-Glutamate 5-semialdehyde <=> (S)-1-Pyrroline-5-carboxylate. L-Glutamate 5-semialdehyde <=> (S)-1-Pyrroline-5-carboxylate + H2O (R03314). Non-enzymatic.
(4) (S)-1-Pyrroline-5-carboxylate <=> L-Proline. Reaction R01251 (101508633), as in step 3 of module M00972.

## Acylglycerol degradation (module M00098, complete in this genome)
(1) Triacylglycerol <=> 1,2-Diacyl-sn-glycerol. Triacylglycerol + H2O <=> 1,2-Diacyl-sn-glycerol + Fatty acid (R02250, EC 3.1.1.3). Catalysed by TAG lipase / steryl ester hydrolase / phospholipase A2 / LPA acyltransferase: 101509590, 101513886.
(2) 1,2-Diacyl-sn-glycerol <=> 1-Acylglycerol. 1,2-Diacyl-sn-glycerol + H2O <=> 1-Acylglycerol + Fatty acid (R02687, EC 3.1.1.3). Catalysed by TAG lipase / steryl ester hydrolase / phospholipase A2 / LPA acyltransferase: 101509590, 101513886.
(3) 1-Acylglycerol <=> Glycerol. 1-Acylglycerol + H2O <=> Glycerol + Fatty acid (R01351, EC 3.1.1.23). Catalysed by acylglycerol lipase: 101491548, 101494347, 101496529, 101515452.

## Betaine biosynthesis, choline => betaine (module M00555, complete in this genome)
(1) Choline <=> Betaine aldehyde. Choline + Oxygen + 2 Reduced ferredoxin + 2 H+ <=> Betaine aldehyde + 2 H2O + 2 Oxidized ferredoxin (R07409, EC 1.14.15.7). Catalysed by choline monooxygenase: 101512880.
(2) Betaine aldehyde <=> Betaine. Betaine aldehyde + NAD+ + H2O <=> Betaine + NADH + 2 H+ (R02565, EC 1.2.1.8). Catalysed by betaine-aldehyde dehydrogenase: 101506136, 101507930; aldehyde dehydrogenase family 7 member A1: 101513733. Alternatively: Betaine aldehyde + NADP+ + H2O <=> Betaine + NADPH + 2 H+ (R02566, EC 1.2.1.8). Catalysed by betaine-aldehyde dehydrogenase: 101506136, 101507930; aldehyde dehydrogenase family 7 member A1: 101513733.

## Assimilatory nitrate reduction, nitrate => ammonia (module M00531, complete in this genome)
(1) Nitrate <=> Nitrite. Nitrite + NAD+ + H2O <=> Nitrate + NADH + H+ (R00794, EC 1.7.1.1, 1.7.1.2). Catalysed by nitrate reductase (NAD(P)H): 101498580, 101509314. Alternatively: Nitrite + NADP+ + H2O <=> Nitrate + NADPH + H+ (R00796, EC 1.7.1.2, 1.7.1.3). Catalysed by nitrate reductase (NAD(P)H): 101498580, 101509314.
(2) Nitrite <=> Ammonia. Ammonia + 2 H2O + 6 Oxidized ferredoxin <=> Nitrite + 6 Reduced ferredoxin + 6 H+ (R00790, EC 1.7.7.1). Catalysed by ferredoxin-nitrite reductase: 101501715.

## Pectin degradation (module M00081, complete in this genome)
(1) Pectin <=> Pectate. Pectin + n H2O <=> n Methanol + Pectate (R02362, EC 3.1.1.11). Catalysed by pectinesterase: 101488593, 101488941, 101488952, 101489599, pme1 (101489689), 101489717, 101489834, 101489990, 101490034, 101490520, 101490578, 101491226, 101491433, 101491547, 101491746, 101491967, 101492300, 101494127, 101495273, 101495631, 101495716, 101495953, 101495977, 101496289, 101496489, 101496748, 101498842, 101499619, 101499927, 101500830, 101501556, 101502037, 101502726, 101504066, 101504802, 101506095, 101506598, 101507005, 101507178, 101507687, 101508209, 101508337, 101508650, 101509370, 101510950, 101512275, 101513899, 101514396, 101514930, 101515329, 105851655.
(2) Pectate <=> Digalacturonate. Pectate + H2O <=> Digalacturonate + Pectate (R02360, EC 3.2.1.15). Catalysed by polygalacturonase: 101488308, 101492528, 101492624, 101493222, 101493260, 101495935, 101496270, 101496597, 101496919, 101498089, 101499319, 101499441, 101499635, 101499747, 101499939, 101500853, 101501392, 101501705, 101501813, 101502034, 101502364, 101503232, 101503664, 101504055, 101504574, 101504602, 101504921, 101506686, 101508757, 101508865, 101508868, 101509102, 101509627, 101511666, 101511977, 101512614, 101515559, 101515699.
(3) Digalacturonate <=> D-Galacturonate. Digalacturonate + H2O <=> 2 D-Galacturonate (R07413, EC 3.2.1.67). Catalysed by galacturan 1,4-alpha-galacturonidase: 101489341, 101489368, 101495066, 101501780, 101504498, 101505482, 101510758, 101511935, 101514347.

## Phosphatidylethanolamine (PE) biosynthesis, ethanolamine => PE (module M00092, complete in this genome)
(1) Ethanolamine <=> Ethanolamine phosphate. ATP + Ethanolamine <=> ADP + Ethanolamine phosphate (R01468, EC 2.7.1.82). Catalysed by ethanolamine kinase: 101498792; choline/ethanolamine kinase: 101499067, 101501439, 101509598, 101511727.
(2) Ethanolamine phosphate <=> CDP-ethanolamine. CTP + Ethanolamine phosphate <=> Diphosphate + CDP-ethanolamine (R02038, EC 2.7.7.14). Catalysed by ethanolamine-phosphate cytidylyltransferase: 101502573, 101513456.
(3) CDP-ethanolamine <=> Phosphatidylethanolamine. CDP-ethanolamine + 1,2-Diacyl-sn-glycerol <=> CMP + Phosphatidylethanolamine (R02057, EC 2.7.8.1). Catalysed by ethanolaminephosphotransferase: 101503325, 101512358, 101513797.

## Arginine biosynthesis, ornithine => arginine (module M00844, complete in this genome)
(1) Carbamoyl phosphate + L-Ornithine <=> L-Citrulline. Carbamoyl phosphate + L-Ornithine <=> Orthophosphate + L-Citrulline (R01398, EC 2.1.3.3). Catalysed by ornithine carbamoyltransferase: 101498623.
(2) L-Citrulline + L-Aspartate <=> N-(L-Arginino)succinate. ATP + L-Citrulline + L-Aspartate <=> AMP + Diphosphate + N-(L-Arginino)succinate (R01954, EC 6.3.4.5). Catalysed by argininosuccinate synthase: 101489509.
(3) N-(L-Arginino)succinate <=> L-Arginine + Fumarate. N-(L-Arginino)succinate <=> Fumarate + L-Arginine (R01086, EC 4.3.2.1). Catalysed by argininosuccinate lyase: 101513178.

## UDP-Xyl/L-Ara biosynthesis, UDP-Glc => UDP-Xyl => UDP-L-Ala (module M00997, complete in this genome)
(1) UDP-glucose <=> UDP-glucuronate. UDP-glucose + H2O + 2 NAD+ <=> UDP-glucuronate + 2 NADH + 2 H+ (R00286, EC 1.1.1.22). Catalysed by UDPglucose 6-dehydrogenase: 101490955, 101497812, 101506476, 101506820.
(2) UDP-glucuronate <=> UDP-D-xylose. UDP-glucuronate <=> UDP-D-xylose + CO2 (R01384, EC 4.1.1.35). Catalysed by UDP-glucuronate decarboxylase: 101492419, 101493252, 101494045, 101504621, 101512340; UDP-apiose/xylose synthase: 101500026, 101512560.
(3) UDP-D-xylose <=> UDP-L-arabinose. UDP-L-arabinose <=> UDP-D-xylose (R01473, EC 5.1.3.5). Catalysed by UDP-arabinose 4-epimerase: 101512552, 101514177.

## Sulfoquinovosyldiacylglycerol (SQDG) biosynthesis, glucose-1P => SQDG (module M01048, complete in this genome)
(1) D-Glucose 1-phosphate <=> UDP-glucose. Reaction R00289 (101489484, 101490076, 101490610, 101505137, 101505226), as in step 1 of module M00854.
(2) UDP-glucose <=> UDP-6-sulfoquinovose. UDP-glucose + Sulfite <=> UDP-6-sulfoquinovose + H2O (R05775, EC 3.13.1.1). Catalysed by UDP-sulfoquinovose synthase: 101514545.
(3) UDP-6-sulfoquinovose + 1,2-Diacyl-sn-glycerol <=> Sulfoquinovosyldiacylglycerol. UDP-6-sulfoquinovose + 1,2-Diacyl-sn-glycerol <=> Sulfoquinovosyldiacylglycerol + UDP (R06867). Catalysed by sulfoquinovosyltransferase: 101492791, 101504449.

## UDP-L-Rha biosynthesis, UDP-Glc => UDP-L-Rha (module M01021, complete in this genome)
(1) UDP-glucose <=> UDP-4-dehydro-6-deoxy-D-glucose. UDP-glucose <=> UDP-4-dehydro-6-deoxy-D-glucose + H2O (R00293, EC 4.2.1.76). Catalysed by UDP-glucose 4,6-dehydratase: 101491089, 101508988, 101509994.
(2) UDP-4-dehydro-6-deoxy-D-glucose <=> UDP-4-keto-rhamnose (R08704, EC 1.1.1.-, 5.1.3.-). Catalysed by 3,5-epimerase/4-reductase: 101505867.
(3) UDP-4-keto-rhamnose <=> UDP-L-rhamnose. UDP-4-keto-rhamnose + NADPH + H+ <=> UDP-L-rhamnose + NADP+ (R08705, EC 1.1.1.-). Catalysed by 3,5-epimerase/4-reductase: 101505867.

## UDP-GlcA biosynthesis, myo-inositol => GlcA => UDP-GlcA (module M00994, complete in this genome)
(1) myo-Inositol <=> D-Glucuronate. myo-Inositol + Oxygen <=> D-Glucuronate + H2O (R01184, EC 1.13.99.1). Catalysed by inositol oxygenase: 101492445, 101493267.
(2) D-Glucuronate <=> D-Glucuronate 1-phosphate. ATP + D-Glucuronate <=> ADP + D-Glucuronate 1-phosphate (R01476, EC 2.7.1.43). Catalysed by glucuronokinase: 101503341.
(3) D-Glucuronate 1-phosphate <=> UDP-glucuronate. UTP + D-Glucuronate 1-phosphate <=> Diphosphate + UDP-glucuronate (R01381, EC 2.7.7.64). Catalysed by UDP-sugar pyrophosphorylase: 101505137.

## Assimilatory sulfate reduction, plants, sulfate => H2S (module M00987, complete in this genome)
(1) Sulfate <=> Adenylyl sulfate. ATP + Sulfate <=> Diphosphate + Adenylyl sulfate (R00529, EC 2.7.7.4). Catalysed by 3'-phosphoadenosine 5'-phosphosulfate synthase: 101497289, 101503110.
(2) Adenylyl sulfate <=> Sulfite. AMP + Sulfite + Glutathione disulfide <=> Adenylyl sulfate + 2 Glutathione (R05717, EC 1.8.4.9). Catalysed by adenylyl-sulfate reductase (glutathione): 101505158.
(3) Sulfite <=> Hydrogen sulfide. Hydrogen sulfide + 6 Oxidized ferredoxin + 3 H2O <=> Sulfite + 6 Reduced ferredoxin + 6 H+ (R00859, EC 1.8.7.1). Catalysed by sulfite reductase (ferredoxin): 101496235.

## Cysteine biosynthesis, serine => cysteine (module M00021, complete in this genome)
(1) L-Serine <=> O-Acetyl-L-serine. L-Serine + Acetyl-CoA <=> O-Acetyl-L-serine + CoA (R00586, EC 2.3.1.30). Catalysed by serine O-acetyltransferase: 101488575, 101491313, 101505585, 101509047.
(2) O-Acetyl-L-serine + Hydrogen sulfide <=> L-Cysteine. O-Acetyl-L-serine + Hydrogen sulfide <=> L-Cysteine + Acetate (R00897, EC 2.5.1.47). Catalysed by cysteine synthase: 101489076, 101491335, 101491657, 101507315, 101510979, 101511934; L-3-cyanoalanine synthase/ cysteine synthase: 101512608.

## Polyamine biosynthesis, arginine => ornithine => putrescine (module M00134, complete in this genome)
(1) L-Arginine <=> L-Ornithine. L-Arginine + H2O <=> L-Ornithine + Urea (R00551, EC 3.5.3.1). Catalysed by arginase: 101497220.
(2) L-Ornithine <=> Putrescine. L-Ornithine <=> Putrescine + CO2 (R00670, EC 4.1.1.17). Catalysed by ornithine decarboxylase: 101494284.

## Glutathione biosynthesis, glutamate => glutathione (module M00118, complete in this genome)
(1) L-Glutamate <=> gamma-L-Glutamyl-L-cysteine. ATP + L-Glutamate + L-Cysteine <=> ADP + Orthophosphate + gamma-L-Glutamyl-L-cysteine (R00894, EC 6.3.2.2). Catalysed by glutamate---cysteine ligase: 101495838, 101502151.
(2) gamma-L-Glutamyl-L-cysteine <=> Glutathione. ATP + gamma-L-Glutamyl-L-cysteine + Glycine <=> ADP + Orthophosphate + Glutathione (R00497, EC 6.3.2.3). Catalysed by glutathione synthase: 101511208, 101511750.

## Sphingosine degradation (module M00100, complete in this genome)
(1) Sphingosine <=> Sphingosine 1-phosphate. Sphingosine + ATP <=> Sphingosine 1-phosphate + ADP (R01926, EC 2.7.1.91). Catalysed by sphingosine kinase: 101499291.
(2) Sphingosine 1-phosphate <=> Ethanolamine phosphate. Sphingosine 1-phosphate <=> Ethanolamine phosphate + Hexadecenal (R06516, EC 4.1.2.27). Catalysed by sphinganine-1-phosphate aldolase: 101496501.

## Flavanone biosynthesis, p-coumaroyl-CoA => liquiritigenin (module M00940, complete in this genome)
(1) p-Coumaroyl-CoA <=> Isoliquiritigenin. p-Coumaroyl-CoA + 3 Malonyl-CoA + NADPH + H+ <=> Isoliquiritigenin + 4 CoA + 3 CO2 + NADP+ + H2O (R06568, EC 2.3.1.170). Catalysed by chalcone synthase: 101489106, 101503025, CHS, 101513808, 101514543, 105852659; chalcone reductase: 101493536, 101493855, 101498748, 101500008, 101513338, 101513663, 101513992.
(2) Isoliquiritigenin <=> Liquiritigenin (R06556, EC 5.5.1.6). Catalysed by chalcone isomerase: 101500746, 101501059, 101501370, 101508569.

## Plastoquinone biosynthesis, homogentisate + solanesyl-PP => plastoquinol (module M00933, complete in this genome)
(1) Homogentisate + all-trans-Nonaprenyl diphosphate <=> 2-Methyl-6-solanyl-1,4-benzoquinol. Homogentisate + all-trans-Nonaprenyl diphosphate <=> 2-Methyl-6-solanyl-1,4-benzoquinol + Diphosphate + CO2 (R08782, EC 2.5.1.117). Catalysed by homogentisate solanesyltransferase: 101499831.
(2) 2-Methyl-6-solanyl-1,4-benzoquinol <=> Plastoquinol-9. S-Adenosyl-L-methionine + 2-Methyl-6-solanyl-1,4-benzoquinol <=> S-Adenosyl-L-homocysteine + Plastoquinol-9 (R10709, EC 2.1.1.295). Catalysed by MPBQ/MSBQ methyltransferase: 101490902, 101491654.

## UDP-L-Ara biosynthesis, L-Ala => UDP-L-Ala (module M00998, complete in this genome)
(1) L-Arabinose <=> beta-L-Arabinose 1-phosphate. ATP + L-Arabinose <=> ADP + beta-L-Arabinose 1-phosphate (R01754, EC 2.7.1.46). Catalysed by L-arabinokinase: 101505999.
(2) beta-L-Arabinose 1-phosphate <=> UDP-L-arabinose. UTP + beta-L-Arabinose 1-phosphate <=> Diphosphate + UDP-L-arabinose (R03077, EC 2.7.7.64). Catalysed by UDP-sugar pyrophosphorylase: 101505137.

## GDP-L-Fuc biosynthesis, GDP-Man => GDP-L-Fuc (module M01016, complete in this genome)
(1) GDP-mannose <=> GDP-4-dehydro-6-deoxy-D-mannose. GDP-mannose <=> GDP-4-dehydro-6-deoxy-D-mannose + H2O (R00888, EC 4.2.1.47). Catalysed by GDPmannose 4,6-dehydratase: 101498900.
(2) GDP-4-dehydro-6-deoxy-D-mannose <=> GDP-L-fucose. GDP-L-fucose + NADP+ <=> GDP-4-dehydro-6-deoxy-D-mannose + NADPH + H+ (R05692, EC 1.1.1.271). Catalysed by GDP-L-fucose synthase: 101511844.

## GDP-L-Fuc biosynthesis, L-Fuc => GDP-L-Fuc (module M01001, complete in this genome)
(1) L-Fucose <=> L-Fucose 1-phosphate. ATP + L-Fucose <=> ADP + L-Fucose 1-phosphate (R03161, EC 2.7.1.52). Catalysed by fucokinase / fucose-1-phosphate guanylyltransferase: 101489062.
(2) L-Fucose 1-phosphate <=> GDP-L-fucose. GTP + L-Fucose 1-phosphate <=> Diphosphate + GDP-L-fucose (R01951, EC 2.7.7.30). Catalysed by fucokinase / fucose-1-phosphate guanylyltransferase: 101489062.

## Tetrahydrofolate biosynthesis, GTP => THF (module M00126, partly present)
(1) GTP <=> Formamidopyrimidine nucleoside triphosphate. GTP + H2O <=> Formamidopyrimidine nucleoside triphosphate (R00428, EC 3.5.4.16). Catalysed by GTP cyclohydrolase IA: 101491091, 101508306.
(2) Formamidopyrimidine nucleoside triphosphate <=> 2,5-Diaminopyrimidine nucleoside triphosphate. Formamidopyrimidine nucleoside triphosphate + H2O <=> 2,5-Diaminopyrimidine nucleoside triphosphate + Formate (R05046, EC 3.5.4.16). Catalysed by GTP cyclohydrolase IA: 101491091, 101508306.
(3) 2,5-Diaminopyrimidine nucleoside triphosphate <=> 2,5-Diamino-6-(5'-triphosphoryl-3',4'-trihydroxy-2'-oxopentyl)-amino-4-oxopyrimidine (R05048, EC 3.5.4.16). Catalysed by GTP cyclohydrolase IA: 101491091, 101508306.
(4) 2,5-Diamino-6-(5'-triphosphoryl-3',4'-trihydroxy-2'-oxopentyl)-amino-4-oxopyrimidine <=> 7,8-Dihydroneopterin 3'-triphosphate. 7,8-Dihydroneopterin 3'-triphosphate + H2O <=> 2,5-Diamino-6-(5'-triphosphoryl-3',4'-trihydroxy-2'-oxopentyl)-amino-4-oxopyrimidine (R04639, EC 3.5.4.16). Catalysed by GTP cyclohydrolase IA: 101491091, 101508306.
(5) 7,8-Dihydroneopterin 3'-triphosphate <=> Dihydroneopterin phosphate. Reaction R04638. No gene is listed for this step.
(6) Dihydroneopterin phosphate <=> 7,8-Dihydroneopterin. Reaction R04621. No gene is listed for this step.
Alternative to steps 5-6: 7,8-Dihydroneopterin 3'-triphosphate <=> 7,8-Dihydroneopterin. 7,8-Dihydroneopterin 3'-triphosphate + 3 H2O <=> 7,8-Dihydroneopterin + 3 Orthophosphate (R04620, EC 3.1.3.1). Catalysed by alkaline phosphatase D: 101494542.
(7) 7,8-Dihydroneopterin <=> 6-(Hydroxymethyl)-7,8-dihydropterin. Reaction R03504. No gene is listed for this step.
(8) 6-(Hydroxymethyl)-7,8-dihydropterin <=> 6-Hydroxymethyl-7,8-dihydropterin diphosphate. ATP + 6-(Hydroxymethyl)-7,8-dihydropterin <=> AMP + 6-Hydroxymethyl-7,8-dihydropterin diphosphate (R03503, EC 2.7.6.3). Catalysed by 2-amino-4-hydroxy-6-hydroxymethyldihydropteridine diphosphokinase / dihydropteroate synthase: 101493373.
(9) From the product of step 7: 6-(Hydroxymethyl)-7,8-dihydropterin <=> Dihydropteroate. 6-(Hydroxymethyl)-7,8-dihydropterin + 4-Aminobenzoate <=> Dihydropteroate + H2O (R03066, EC 2.5.1.15). Catalysed by 2-amino-4-hydroxy-6-hydroxymethyldihydropteridine diphosphokinase / dihydropteroate synthase: 101493373.
(10) From the product of step 8: 6-Hydroxymethyl-7,8-dihydropterin diphosphate <=> Dihydropteroate. 6-Hydroxymethyl-7,8-dihydropterin diphosphate + 4-Aminobenzoate <=> Diphosphate + Dihydropteroate (R03067, EC 2.5.1.15). Catalysed by 2-amino-4-hydroxy-6-hydroxymethyldihydropteridine diphosphokinase / dihydropteroate synthase: 101493373.
(11) Dihydropteroate <=> Dihydrofolate. ATP + Dihydropteroate + L-Glutamate <=> ADP + Orthophosphate + Dihydrofolate (R02237, EC 6.3.2.12, 6.3.2.17). Catalysed by folylpolyglutamate synthase: 101490946, 101494156, 101500456, 101512169; dihydrofolate synthase: 101503731.
(12) Dihydrofolate <=> Tetrahydrofolate. Tetrahydrofolate + NAD+ <=> Dihydrofolate + NADH + H+ (R00936, EC 1.5.1.3). Catalysed by dihydrofolate reductase / thymidylate synthase: 101489312, 101514182. Alternatively: Tetrahydrofolate + NADP+ <=> Dihydrofolate + NADPH + H+ (R00939, EC 1.5.1.3). Catalysed by dihydrofolate reductase / thymidylate synthase: 101489312, 101514182.

## Cholesterol biosynthesis, FPP => cholesterol (module M00101, partly present)
(1) trans,trans-Farnesyl diphosphate <=> Presqualene diphosphate. 2 trans,trans-Farnesyl diphosphate <=> Diphosphate + Presqualene diphosphate (R00702, EC 2.5.1.21). Catalysed by farnesyl-diphosphate farnesyltransferase: 101494936.
(2) Presqualene diphosphate <=> Squalene. Presqualene diphosphate + NADPH + H+ <=> Diphosphate + Squalene + NADP+ (R02872, EC 2.5.1.21). Catalysed by farnesyl-diphosphate farnesyltransferase: 101494936.
(3) Squalene <=> (S)-2,3-Epoxysqualene. Squalene + Oxygen + [Reduced NADPH---hemoprotein reductase] <=> (S)-2,3-Epoxysqualene + [Oxidized NADPH---hemoprotein reductase] + H2O (R02874, EC 1.14.14.17). Catalysed by squalene monooxygenase: 101491995, 101493207, 101496784, 101508894.
(4) (S)-2,3-Epoxysqualene <=> Lanosterol. Reaction R03199. No gene is listed for this step.
(5) Lanosterol <=> 4,4-Dimethyl-5alpha-cholesta-8,14,24-trien-3beta-ol. Lanosterol + 3 [Reduced NADPH---hemoprotein reductase] + 3 Oxygen <=> 4,4-Dimethyl-5alpha-cholesta-8,14,24-trien-3beta-ol + Formate + 3 [Oxidized NADPH---hemoprotein reductase] + 4 H2O (R05640, EC 1.14.14.154). Catalysed by sterol 14alpha-demethylase: 101504867.
(6) 4,4-Dimethyl-5alpha-cholesta-8,14,24-trien-3beta-ol <=> 14-Demethyllanosterol. 14-Demethyllanosterol + NADP+ <=> 4,4-Dimethyl-5alpha-cholesta-8,14,24-trien-3beta-ol + NADPH + H+ (R05639, EC 1.3.1.70). Catalysed by Delta14-sterol reductase: 101512523.
(7) 14-Demethyllanosterol <=> 4alpha-Methylzymosterol-4-carboxylate. Reaction R07509. No gene is listed for this step.
(8) 4alpha-Methylzymosterol-4-carboxylate <=> 3-Keto-4-methylzymosterol. Reaction R07494. No gene is listed for this step.
(9) 3-Keto-4-methylzymosterol <=> 4alpha-Methylzymosterol. Reaction R07495. No gene is listed for this step.
(10) 4alpha-Methylzymosterol <=> 4alpha-Carboxy-5alpha-cholesta-8,24-dien-3beta-ol. Reaction R12403. No gene is listed for this step.
(11) 4alpha-Carboxy-5alpha-cholesta-8,24-dien-3beta-ol <=> Zymosterone. Reaction R12404. No gene is listed for this step.
(12) Zymosterone <=> Zymosterol. Reaction R12405. No gene is listed for this step.
